A KEGG organism pathway
Organism: Maribacter sp. 1_2014MBL_MicDiv (Prokaryotes > Bacteria > Bacteroidota > Maribacter)
Derived from the reference map by orthology, which does not show that the pathway is active here.

Reaction sequence 1
(1) Pyruvate => (R)-2-Methylmalate. Acetyl-CoA + Pyruvate + H2O <=> (R)-2-Methylmalate + CoA (R07399, EC 2.3.3.21). Catalysed by (R)-citramalate synthase: YQ22_15945.
(2) (R)-2-Methylmalate <=> 2-Methylmaleate. (R)-2-Methylmalate <=> 2-Methylmaleate + H2O (R03896, EC 4.2.1.35). Catalysed by 3-isopropylmalate/(R)-2-methylmalate dehydratase large subunit: YQ22_15955; 3-isopropylmalate/(R)-2-methylmalate dehydratase small subunit: YQ22_15950.
(3) 2-Methylmaleate <=> D-erythro-3-Methylmalate. 2-Methylmaleate + H2O <=> D-erythro-3-Methylmalate (R03898, EC 4.2.1.35). Catalysed by 3-isopropylmalate/(R)-2-methylmalate dehydratase large subunit: YQ22_15955; 3-isopropylmalate/(R)-2-methylmalate dehydratase small subunit: YQ22_15950.
(4) D-erythro-3-Methylmalate <=> 2-Oxobutanoate. 2-Oxobutanoate + CO2 + NADH + H+ <=> D-erythro-3-Methylmalate + NAD+ (R00994, EC 1.1.1.85). Catalysed by 3-isopropylmalate dehydrogenase: YQ22_15935, YQ22_18445.

Further reactions
  Pyruvate => (S)-2-Acetolactate. (S)-2-Acetolactate + CO2 <=> 2 Pyruvate (R00226, EC 2.2.1.6). Catalysed by acetolactate synthase I/II/III large subunit: YQ22_15885; acetolactate synthase I/III small subunit: YQ22_15895.
  Itaconate <=> Itaconyl-CoA. ATP + Itaconate + CoA <=> ADP + Orthophosphate + Itaconyl-CoA (R02404, EC 6.2.1.5). Catalysed by succinyl-CoA synthetase alpha subunit: YQ22_16855; succinyl-CoA synthetase beta subunit: sucC (YQ22_13405).

The pathway described above: C5-Branched dibasic acid metabolism - Maribacter sp. 1_2014MBL_MicDiv
KEGG pathway marm00660
Class: Metabolism > Carbohydrate metabolism

Modules complete in this genome
  Isoleucine biosynthesis, pyruvate => 2-oxobutanoate (M00535)
